One subsystem of Path2Models BMID000000140683, a genome-scale metabolic model of Gordonia polyisoprenivorans (strain DSM 44266 / VH2): 23 reactions and 43 genes.
The model assigns no subsystems; reactions are grouped by the KEGG pathway of their KEGG reaction, so a group may be only a fragment of its pathway. Arrows are two-way because the pipeline did not curate directions.

1. pyruvate:pyruvate acetaldehydetransferase (decarboxylating), EC 2.2.1.6, 4.1.3.18
   H(+) + 2 pyruvate <-> CO(2) + 2-acetyllactate  (intracellular)
   Genes: GPOL_RS11660 or ilvN or GPOL_RS15130 or GPOL_RS16710 or GPOL_RS22375 or MetaCyc_GJWY_3007_MONOMER or MetaCyc_GJWY_3008_MONOMER or MetaCyc_GJWY_3323_MONOMER
   KEGG R00006, R00226

2. 2,3-Dihydroxy-3-methylbutanoate:NADP+ oxidoreductase (isomerizing), EC 1.1.1.86
   H(+) + 2-acetyllactate + NADPH <-> NADP(+) + 2,3-dihydroxy-3-methylbutanoate  (intracellular)
   Genes: ilvC or MetaCyc_GJWY_3006_MONOMER
   KEGG R03051, R04439

3. 2,3-Dihydroxy-3-methylbutanoate hydro-lyase, EC 4.2.1.9
   2,3-dihydroxy-3-methylbutanoate <-> H2O + 3-methyl-2-oxobutanoate  (intracellular)
   Genes: ilvD or ilvD or MetaCyc_GJWY_2481_MONOMER or MetaCyc_GJWY_3010_MONOMER
   KEGG R01209, R04441

4. L-Valine:2-oxoglutarate aminotransferase, EC 2.6.1.42, 2.6.1.6
   3-methyl-2-oxobutanoate + L-glutamate <-> L-valine zwitterion + 2-oxoglutarate  (intracellular)
   Genes: GPOL_RS14195 or GPOL_RS22685 or GPOL_RS23235 or MetaCyc_GJWY_2823_MONOMER
   KEGG R01214

5. 5,10-Methylenetetrahydrofolate:3-methyl-2-oxobutanoate hydroxymethyltransferase, EC 2.1.2.11
   (6R)-5,10-methylenetetrahydrofolate + H2O + 3-methyl-2-oxobutanoate <-> (6S)-5,6,7,8-tetrahydrofolate + 2-dehydropantoate  (intracellular)
   Genes: panB or MetaCyc_GJWY_2842_MONOMER
   KEGG R01226

6. (R)-Pantoate:NADP+ 2-oxidoreductase, EC 1.1.1.169
   H(+) + NADPH + 2-dehydropantoate <-> NADP(+) + (R)-pantoate  (intracellular)
   Genes: GPOL_RS00455 or GPOL_RS23735 or MetaCyc_GJWY_90_MONOMER or MetaCyc_GJWY_4719_MONOMER
   KEGG R02472

7. 5,6-Dihydrouracil:NADP+ oxidoreductase, EC 1.3.1.1, 1.3.1.2
   H(+) + uracil + NADPH <-> NADP(+) + 5,6-dihydrouracil  (intracellular)
   KEGG R00978

8. 5,6-Dihydrouracil amidohydrolase, EC 3.5.2.2
   H2O + 5,6-dihydrouracil <-> H(+) + N-carbamoyl-beta-alaninate  (intracellular)
   Genes: hydA or MetaCyc_GJWY_881_MONOMER
   KEGG R02269

9. N-Carbamoyl-beta-alanine amidohydrolase, EC 3.5.1.6
   2 H(+) + H2O + N-carbamoyl-beta-alaninate <-> CO(2) + beta-alanine zwitterion + NH4(+)  (intracellular)
   Genes: MetaCyc_GJWY_880_MONOMER
   KEGG R00905

10. (R)-Pantoate:beta-alanine ligase (AMP-forming), EC 6.3.2.1
   H(+) + diphosphate(3-) + AMP + (R)-pantothenate <-> beta-alanine zwitterion + ATP + (R)-pantoate  (intracellular)
   Genes: panC or MetaCyc_GJWY_4318_MONOMER
   KEGG R02473

11. L-aspartate 1-carboxy-lyase (beta-alanine-forming), EC 4.1.1.11, 4.1.1.15
   H(+) + L-aspartate(1-) <-> CO(2) + beta-alanine zwitterion  (intracellular)
   Genes: gad or panD or MetaCyc_GJWY_4317_MONOMER
   KEGG R00489

12. Pantothenate amidohydrolase, EC 3.5.1.22
   H2O + (R)-pantothenate <-> beta-alanine zwitterion + (R)-pantoate  (intracellular)
   Genes: panC
   KEGG R02474

13. N-[(R)-4'-Phosphopantothenoyl]-L-cysteine carboxy-lyase, EC 4.1.1.36
   H(+) + N-[(R)-4-phosphonatopantothenoyl]-L-cysteinate <-> CO(2) + D-pantetheine 4'-phosphate  (intracellular)
   Genes: coaBC or MetaCyc_GJWY_2251_MONOMER
   KEGG R03269

14. ATP:pantothenate 4'-phosphotransferase, EC 2.7.1.33, 2.7.1.34
   H(+) + D-pantetheine 4'-phosphate + ADP <-> pantetheine + ATP  (intracellular)
   Genes: coaA or GPOL_RS21705
   KEGG R02971

15. ATP:pantetheine-4'-phosphate adenylyltransferase, EC 2.7.7.3
   H(+) + ATP + D-pantetheine 4'-phosphate <-> diphosphate(3-) + 3'-dephospho-CoA(2-)  (intracellular)
   Genes: coaD or MetaCyc_GJWY_1966_MONOMER
   KEGG R03035

16. ATP:dephospho-CoA 3'-phosphotransferase, EC 2.7.1.24
   H(+) + CoA + ADP <-> ATP + 3'-dephospho-CoA(2-)  (intracellular)
   Genes: coaE or MetaCyc_GJWY_2626_MONOMER
   KEGG R00130

17. Dephospho-CoA nucleotidohydrolase, EC 3.6.1.9
   H2O + 3'-dephospho-CoA(2-) <-> 2 H(+) + AMP + D-pantetheine 4'-phosphate  (intracellular)
   Genes: coaD
   KEGG R03036

18. [Acyl-carrier-protein] 4'-pantetheine-phosphohydrolase, EC 3.1.4.14
   H2O + holo-[acyl-carrier protein] <-> apo-[acyl-carrier protein] + D-pantetheine 4'-phosphate  (intracellular)
   KEGG R01623

19. CoA:apo-[acyl-carrier-protein] pantetheinephosphotransferase, EC 2.7.8.-, 2.7.8.7
   CoA + apo-[acyl-carrier protein] <-> adenosine 3',5'-bisphosphate + holo-[acyl-carrier protein]  (intracellular)
   Genes: acpS or MetaCyc_GJWY_1891_MONOMER
   KEGG R01625

20. (R)-4'-Phosphopantothenate:L-cysteine ligase, EC 6.3.2.5
   H(+) + diphosphate(3-) + AMP + N-[(R)-4-phosphonatopantothenoyl]-L-cysteinate <-> ATP + (R)-4'-phosphopantothenate + L-cysteine zwitterion  (intracellular)
   Genes: coaBC
   KEGG R04230

21. (R)-4'-Phosphopantothenate:L-cysteine ligase, EC 6.3.2.5
   (R)-4'-phosphopantothenate + L-cysteine zwitterion + CTP(3-) <-> H(+) + diphosphate(3-) + CMP + N-[(R)-4-phosphonatopantothenoyl]-L-cysteinate  (intracellular)
   Genes: coaBC or MetaCyc_GJWY_2251_MONOMER
   KEGG R04231

22. ATP:pantothenate 4'-phosphotransferase, EC 2.7.1.33
   H(+) + N-[(R)-4-phosphonatopantothenoyl]-L-cysteinate + ADP <-> ATP + N-[(R)-pantothenoyl]-L-cysteinate  (intracellular)
   Genes: coaA or GPOL_RS21705
   KEGG R04391

23. ATP:pantothenate 4'-phosphotransferase, EC 2.7.1.33
   H(+) + (R)-4'-phosphopantothenate + ADP <-> ATP + (R)-pantothenate  (intracellular)
   Genes: coaA or GPOL_RS21705 or MetaCyc_GJWY_1543_MONOMER or MetaCyc_GJWY_4316_MONOMER
   KEGG R03018

Genes: hydA, MetaCyc_GJWY_881_MONOMER, GPOL_RS14195, GPOL_RS22685, GPOL_RS23235, MetaCyc_GJWY_2823_MONOMER, ilvD, MetaCyc_GJWY_2481_MONOMER, MetaCyc_GJWY_3010_MONOMER, GPOL_RS11660, ilvN, GPOL_RS15130, GPOL_RS16710, GPOL_RS22375, MetaCyc_GJWY_3007_MONOMER, MetaCyc_GJWY_3008_MONOMER, MetaCyc_GJWY_3323_MONOMER, panC, MetaCyc_GJWY_4318_MONOMER, gad, panD, MetaCyc_GJWY_4317_MONOMER, coaE, MetaCyc_GJWY_2626_MONOMER, acpS, MetaCyc_GJWY_1891_MONOMER, coaA, GPOL_RS21705, coaBC, MetaCyc_GJWY_2251_MONOMER, MetaCyc_GJWY_1543_MONOMER, MetaCyc_GJWY_4316_MONOMER, GPOL_RS00455, GPOL_RS23735, MetaCyc_GJWY_90_MONOMER, MetaCyc_GJWY_4719_MONOMER, panB, MetaCyc_GJWY_2842_MONOMER, ilvC, MetaCyc_GJWY_3006_MONOMER, coaD, MetaCyc_GJWY_1966_MONOMER, MetaCyc_GJWY_880_MONOMER

Subsystem: Pantothenate and CoA biosynthesis